One subsystem of SRR9222363.asm1 (Gibbons-Lab/2021_microbiome_course_data), a genome-scale metabolic model of an organism or community that the file does not name: 3 reactions and 3 genes.
The model file names no subsystems; reactions are grouped by the subsystem or pathway that their identifiers have in BiGG, VMH, KEGG or MetaCyc, so a group may be only a fragment of its pathway.

- ATP + (R)-Glycerate => 3-Phospho-D-glycerate + ADP + H+ in the cytosol. Glycerate kinase (EC 2.7.1.31), encoded by k141_49_14.
- Glyoxylate + H+ + NADH => Glycolate + NAD+ in the cytosol. Glycolate dehydrogenase (NAD) (EC 1.1.1.26, 1.1.1.29, 1.1.1.79), encoded by k141_57_33 or k141_8_192.
- Glyoxylate + H+ + NADPH => Glycolate + NADP+ in the cytosol. Glycolate dehydrogenase (NADP) (EC 1.1.1.79), encoded by k141_8_192.

Subsystem: Glyoxylate Metabolism